Azorhizobium_SEED_model (AzizBenA/iABA974_SoF1_GEM): alpha-Linolenic acid metabolism
Organism: an organism or community that the file does not name
3 reactions and 8 genes.
The model file names no subsystems; reactions are grouped by the subsystem or pathway that their identifiers have in BiGG, VMH, KEGG or MetaCyc, so a group may be only a fragment of its pathway.

reaction | equation | compartment | EC | gene rule | PMID
rxn07680_c0: rxn07680 | NAD + 3-Hydroxy-OPC8-CoA ⇌ NADH + H+ + 3-Oxo-OPC8-CoA | cytosol_0 | 1.1.1.211, 1.1.1.35 | fig|6666666.1103130.peg.2199 or fig|6666666.1103130.peg.167 or fig|6666666.1103130.peg.1599 or fig|6666666.1103130.peg.2198 or fig|6666666.1103130.peg.1246 or fig|6666666.1103130.peg.403 or fig|6666666.1103130.peg.3189 or fig|6666666.1103130.peg.2164 | -
rxn07688_c0: rxn07688 | NAD + 3-Hydroxy-OPC4-CoA ⇌ NADH + H+ + 3-Oxo-OPC4-CoA | cytosol_0 | 1.1.1.211, 1.1.1.35 | fig|6666666.1103130.peg.2199 or fig|6666666.1103130.peg.167 or fig|6666666.1103130.peg.1599 or fig|6666666.1103130.peg.2198 or fig|6666666.1103130.peg.403 or fig|6666666.1103130.peg.1246 or fig|6666666.1103130.peg.2164 or fig|6666666.1103130.peg.3189 | -
rxn07684_c0: rxn07684 | NAD + 3-Hydroxy-OPC6-CoA ⇌ NADH + H+ + 3-Oxo-OPC6-CoA | cytosol_0 | 1.1.1.211, 1.1.1.35 | fig|6666666.1103130.peg.3189 or fig|6666666.1103130.peg.2164 or fig|6666666.1103130.peg.2198 or fig|6666666.1103130.peg.403 or fig|6666666.1103130.peg.1246 or fig|6666666.1103130.peg.2199 or fig|6666666.1103130.peg.167 or fig|6666666.1103130.peg.1599 | -